One subsystem of AGORA2 Enterococcus faecalis TR197, a genome-scale metabolic model of Enterococcus faecalis TR197, version 2.01: 3 reactions and 5 genes.

reaction | equation | compartment | EC | gene rule | PMID
Acetyl Coenzyme A Carboxylase | Acetyl-CoA + ATP + Bicarbonate => ADP + proton + Malonyl-CoA + hydrogenphosphate | cytosol | 6.4.1.2 | WOK_RS04360 | -
Malonyl Coenzyme A-Acp Transacylase | acyl carrier protein + Malonyl-CoA <=> Coenzyme A + Malonyl-[acyl-carrier protein] | cytosol | 2.3.1.85 | WOK_RS18325 | -
Acetyl Coenzyme A Acp Transacylase | acyl carrier protein + Acetyl-CoA <=> Acetyl-ACP + Coenzyme A | cytosol | 2.3.1.38 | WOK_RS18340 and (WOK_RS05800 or WOK_RS18315) | -

Subsystem: Fatty acid oxidation